Phosphatidylethanolamine Biosynthesis PE(18:1(11Z)/22:4(7Z,10Z,13Z,16Z)) (SMP0082410, PW083428)

Organism: Bos taurus
Category: Metabolite Pathway / Metabolic
Propagated by homology from SMP0015252

Steps:
1. Ethanolamine + Adenosine triphosphate => Adenosine diphosphate + Hydrogen Ion + O-Phosphoethanolamine; catalysed by Choline kinase alpha (CHKA); EC 2.7.1.82
2. Cytidine triphosphate + O-Phosphoethanolamine => CDP-Ethanolamine + Pyrophosphate; catalysed by Ethanolamine-phosphate cytidylyltransferase (PCYT2); EC 2.7.7.14
3. DG(18:1(11Z)/22:4(7Z,10Z,13Z,16Z)/0:0) + CDP-Ethanolamine => Cytidine monophosphate + PE(18:1(11Z)/22:4(7Z,10Z,13Z,16Z)); catalysed by Ethanolaminephosphotransferase 1 (SELENOI)
4. Transport: PE(18:1(11Z)/22:4(7Z,10Z,13Z,16Z)) [Endoplasmic Reticulum Membrane] => PE(18:1(11Z)/22:4(7Z,10Z,13Z,16Z)) [Mitochondrial Inner Membrane]
5. PC(18:1(11Z)/22:4(7Z,10Z,13Z,16Z)) + L-Serine => Choline + PS(18:1(11Z)/22:4(7Z,10Z,13Z,16Z)); catalysed by Phosphatidylserine synthase 1 (PTDSS1); EC 2.7.8.-
6. Transport: PS(18:1(11Z)/22:4(7Z,10Z,13Z,16Z)) [Endoplasmic Reticulum Membrane] => PS(18:1(11Z)/22:4(7Z,10Z,13Z,16Z)) [Mitochondrial Inner Membrane]
7. PS(18:1(11Z)/22:4(7Z,10Z,13Z,16Z)) => PE(18:1(11Z)/22:4(7Z,10Z,13Z,16Z)) + Carbon dioxide; catalysed by Phosphatidylserine decarboxylase proenzyme, mitochondrial (PISD)

Linked pathways:
Phosphatidylcholine Biosynthesis via PC(18:1(11Z)/22:4(7Z,10Z,13Z,16Z))

Proteins:
Phosphatidylserine decarboxylase proenzyme, mitochondrial (PISD, Q58DH2); Ethanolamine-phosphate cytidylyltransferase (PCYT2, Q5EA75); Choline kinase alpha (CHKA, F1MI39); Phosphatidylserine synthase 1 (PTDSS1, Q2KHY9); Ethanolaminephosphotransferase 1 (SELENOI, Q17QM4)

Metabolites:
Adenosine diphosphate; Adenosine triphosphate; CDP-Ethanolamine; Carbon dioxide; Choline; Cytidine monophosphate; Cytidine triphosphate; DG(18:1(11Z)/22:4(7Z,10Z,13Z,16Z)/0:0); Ethanolamine; Hydrogen Ion; L-Serine; O-Phosphoethanolamine; PC(18:1(11Z)/22:4(7Z,10Z,13Z,16Z)); PE(18:1(11Z)/22:4(7Z,10Z,13Z,16Z)); PS(18:1(11Z)/22:4(7Z,10Z,13Z,16Z)); Pyrophosphate

Description:
Phosphatidylethanolamines (PE) are a class of phospholipids that incorporate a phosphoric acid headgroup into a diacylglycerol backbone. They are the second most abundant phospholipid in eukaryotic cell membranes, and contrary to phosphatidylcholine, it is concentrated with phosphatidylserine in the cell membrane's inner leaflet. In the visualization, all enzymes that are dark green in colour are membrane-localized. The first pathway synthesizes phosphatidylethanolamine from ethanolamine via the Kennedy pathway. First, the cytosol-localized enzyme choline/ethanolamine kinase catalyzes the conversion of choline into phosphocholine. Second, choline-phosphate cytidylyltransferase, localized to the endoplasmic reticulum membrane, catalyzes the conversion of phosphocholine to CDP-choline. Last, choline/ethanolaminephosphotransferase catalyzes phosphatidylcholine biosynthesis from CDP-choline. It requires either magnesium or manganese ions as cofactors. Phosphatidylethanolamine is also synthesized from phosphatidylserine at the mitochondrial inner membrane by phosphatidylserine decarboxylase. Phosphatidylserine, itself, is synthesized using a base-exchange reaction with phosphatidylcholine. This reaction is catalyzed by phosphatidylserine synthase which is located in the endoplasmic reticulum membrane.

References:
PMID 19393038, PMID 16305752, PMID 6859873